One subsystem of Generated by homology with MetaCyc database (JunGeng/Microbiota-D3), a genome-scale metabolic model of Limosilactobacillus fermentum IFO 3956: 3 reactions and 2 genes.

1. isopentenyl-diphosphate Delta-isomerase;isopentenyl-diphosphate delta-isomerase;isopentenyl diphosphate isomerase;isopentenyl pyrophosphate isomerase;IPP isomerase, EC 5.3.3.2
   isopentenyl diphosphate <-> dimethylallyl diphosphate  (system)
   Genes: fni

2. geranyl pyrophosphate synthase;dimethylallyltransferase;geranylpyrophosphate synthase;geranyl diphosphate synthase;dimethylallyltranstransferase, EC 2.5.1.1
   dimethylallyl diphosphate + isopentenyl diphosphate -> geranyl diphosphate + diphosphate  (system)
   Genes: FA028_RS04825

3. farnesyl diphosphate synthase;omega,E,E-farnesyl diphosphate synthase;farnesyl pyrophosphate synthase, EC 2.5.1.10
   isopentenyl diphosphate + geranyl diphosphate -> (2E,6E)-farnesyl diphosphate + diphosphate  (system)
   Genes: FA028_RS04825

Subsystem: trans, trans-farnesyl diphosphate biosynthesis